One subsystem of EMBL GEMs Bifidobacterium choerinum LMG 10510, a genome-scale metabolic model of Bifidobacterium choerinum LMG 10510: 3 reactions and 3 genes.
The model file names no subsystems; reactions are grouped by the subsystem or pathway that their identifiers have in BiGG, VMH, KEGG or MetaCyc, so a group may be only a fragment of its pathway.

1. Inorganic diphosphatase, EC 3.6.1.1
   H2O + Diphosphate → H+ + 2 Phosphate  (cytosol)
   Genes: WP_024540245.1 or WP_024541085.1

2. Inorganic triphosphatase, EC 3.6.1.25
   H2O + Inorganic triphosphate → H+ + Phosphate + Diphosphate  (cytosol)
   Genes: WP_024541085.1

3. Phosphoenolpyruvate carboxylase, EC 4.1.1.31
   CO2 + H2O + Phosphoenolpyruvate → H+ + Oxaloacetate + Phosphate  (cytosol)
   Genes: WP_024540353.1

Subsystem: Anaplerotic Reactions